One subsystem of CC (cumbof/muODE), a genome-scale metabolic model of an organism or community that the file does not name: 7 reactions and 7 genes.

- H2O + L-Glutamine → L-Glutamate + NH3 in the cytosol. L-Glutamine amidohydrolase (EC 3.5.1.38, 3.5.1.2), encoded by CP102277_1_633 or CP102277_1_2521. KEGG R00256; MetaNetX MNXR100030.
- H2O + D-Glutamine → NH3 + D-Glutamate in the cytosol. D-Glutamine amidohydrolase (EC 3.5.1.38, 3.5.1.2), encoded by CP102277_1_633 or CP102277_1_2521. KEGG R01579; MetaNetX MNXR107063.
- H2O + L-Asparagine → NH3 + L-Aspartate in the cytosol. L-Asparagine amidohydrolase (EC 3.5.1.38, 3.5.1.2), encoded by CP102277_1_633 or CP102277_1_2521. KEGG R00485; MetaNetX MNXR96056.
- L-Aspartate → NH3 + Fumarate in the cytosol. L-Aspartate ammonia-lyase (EC 4.3.1.1), encoded by CP102277_1_633 or CP102277_1_1824 or CP102277_1_2521. KEGG R00490; MetaNetX MNXR96099.
- ATP + L-Aspartate + tRNA(Asn) → PPi + H+ + AMP + Asp-tRNA(Asn) in the cytosol. L-Aspartate:tRNAAsn ligase (AMP-forming) (EC 6.1.1.23), encoded by CP102277_1_1034 or CP102277_1_2430. KEGG R03647; MetaNetX MNXR96102.
- 2 H2O + ATP + L-Glutamine + Asp-tRNA(Asn) → Phosphate + 2 H+ + ADP + L-Glutamate + L-Asparagine + tRNA(Asn) in the cytosol. asparaginyl-tRNA synthase (glutamine-hydrolysing) (EC 6.3.5.6), encoded by CP102277_1_2426 and CP102277_1_2427.
- ATP + L-Aspartate + tRNA(Asp) ⇌ PPi + H+ + AMP + L-Aspartyl-tRNA(Asp) in the cytosol. L-Aspartate:tRNA(Asp) ligase (AMP-forming) (EC 6.1.1.23), encoded by CP102277_1_1034 or CP102277_1_2430. KEGG R05577; MetaNetX MNXR96101.

Subsystem: L-asparagine biosynthesis III (tRNA-dependent)